29388.0 (lanl/friendlyNets): genome-scale metabolic model of Staphylococcus capitis
File 29388.0.xml in the GitHub repository lanl/friendlyNets.

The model has 1182 reactions, 1067 metabolites and 733 genes. Metabolites by compartment: cytosol 963, extracellular space 104.
The model file names no subsystems; reactions are grouped by the subsystem or pathway that their identifiers have in BiGG, VMH, KEGG or MetaCyc, so a group may be only a fragment of its pathway.

Subsystems (reactions, genes):
- Reactions with no subsystem: 269, 203
- Transport: 121, 130
- Exchange and demand reactions: 107, 0
- Purine metabolism: 71, 56
- Pyrimidine metabolism: 64, 35
- Fatty acid biosynthesis: 31, 12
- Glycine, serine and threonine metabolism: 25, 28
- Glycolysis / Gluconeogenesis: 20, 23
- Porphyrin and chlorophyll metabolism: 20, 13
- Arginine and proline metabolism: 19, 26
- Cysteine and methionine metabolism: 18, 13
- Phenylalanine, tyrosine and tryptophan biosynthesis: 18, 14
- Pentose phosphate pathway: 17, 13
- Folate biosynthesis: 16, 13
- Valine, leucine and isoleucine degradation: 15, 7
- Nicotinate and nicotinamide metabolism: 14, 8
- Alanine, aspartate and glutamate metabolism: 14, 15
- Citrate cycle (TCA cycle): 13, 12
- Lysine biosynthesis: 12, 9
- Pantothenate and CoA biosynthesis: 12, 10
- Valine, leucine and isoleucine biosynthesis: 12, 9
- Ubiquinone and other terpenoid-quinone biosynthesis: 12, 9
- Amino sugar and nucleotide sugar metabolism: 11, 11
- Terpenoid backbone biosynthesis: 10, 9
- biotin biosynthesis I: 10, 6
- Riboflavin metabolism: 9, 5
- One carbon pool by folate: 9, 7
- Fatty Acid Degradation: 9, 3
- Peptidoglycan biosynthesis: 8, 6
- Pyruvate metabolism: 8, 12
- Thiamine metabolism: 8, 7
- Histidine metabolism: 7, 8
- Glyoxylate and dicarboxylate metabolism: 7, 7
- Methane metabolism: 6, 5
- Fatty acid elongation: 6, 2
- Glycerophospholipid metabolism: 6, 5
- molybdenum cofactor biosynthesis: 6, 5
- Fructose and mannose metabolism: 5, 5
- Galactose metabolism: 5, 7
- Biotin metabolism: 5, 1
- superpathway of chorismate metabolism: 4, 3
- Pentose and glucuronate interconversions: 3, 4
- Phenylalanine metabolism: 3, 5
- Nitrogen metabolism: 3, 2
- Carbon fixation in photosynthetic organisms: 3, 3
- Synthesis and degradation of ketone bodies: 3, 4
- D-Alanine metabolism: 3, 3
- Propanoate metabolism: 3, 3
- D-Glutamine and D-glutamate metabolism: 3, 3
- Vitamin B6 metabolism: 3, 3
- Butanoate metabolism: 3, 3
- Glycerolipid metabolism: 3, 4
- beta-Alanine metabolism: 3, 4
- 6-hydroxymethyl-dihydropterin diphosphate biosynthesis II (Methanocaldococcus): 3, 0
- ubiquinol-8 biosynthesis (eukaryotic): 3, 0
- mevalonate pathway III (archaea): 3, 0
- Lysine degradation: 2, 1
- glycerol-3-phosphate to cytochrome bo oxidase electron transfer: 2, 1
- Taurine and hypotaurine metabolism: 2, 2
- Inositol phosphate metabolism: 2, 1
- Butirosin and neomycin biosynthesis: 2, 2
- Aminobenzoate degradation: 2, 3
- Carbon fixation pathways in prokaryotes: 2, 2
- Lipoic acid metabolism: 2, 1
- Streptomycin biosynthesis: 2, 2
- Glutathione metabolism: 2, 5
- ATP biosynthesis: 2, 9
- Tyrosine metabolism: 2, 2
- adenosylcobalamin biosynthesis II (aerobic): 2, 2
- aerobic respiration I (cytochrome c): 2, 6
- Sulfur metabolism: 2, 5
- long-chain fatty acid activation: 2, 1
- Tryptophan metabolism: 2, 2
- base-degraded thiamine salvage: 2, 2
- thiazole biosynthesis II (aerobic bacteria): 2, 3
- bis(guanylyl molybdenum cofactor) biosynthesis: 2, 1
- UDP-N-acetylmuramoyl-pentapeptide biosynthesis III (meso-diaminopimelate containing): 2, 0
- Biosynthesis of siderophore group nonribosomal peptides: 1, 1
- Starch and sucrose metabolism: 1, 1
- S-adenosyl-L-methionine cycle I: 1, 1
- (aminomethyl)phosphonate degradation: 1, 1
- spermine and spermidine degradation I: 1, 1
- poly(ribitol phosphate) wall teichoic acid biosynthesis I (B. subtilis): 1, 1
- L-lysine biosynthesis I: 1, 1
- glycerol degradation I: 1, 1
- 1,3-propanediol biosynthesis (engineered): 1, 1
- superoxide radicals degradation: 1, 1
- Benzoate degradation: 1, 2
- TCA cycle VII (acetate-producers): 1, 3
- Aminoacyl-tRNA biosynthesis: 1, 1
- rubber biosynthesis: 1, 1
- glycerol degradation V: 1, 4
- heterolactic fermentation: 1, 1
- L-carnitine degradation II: 1, 1
- superpathway of methylglyoxal degradation: 1, 1
- ophiobolin F biosynthesis: 1, 2
- enterobacterial common antigen biosynthesis: 1, 1
- phenylmercury acetate degradation: 1, 1
- pyruvate to cytochrome bo oxidase electron transfer: 1, 1
- Styrene degradation: 1, 2
- superpathway of histidine, purine, and pyrimidine biosynthesis: 1, 1
- Lipopolysaccharide biosynthesis: 1, 1
- 9-decynoate biosynthesis: 1, 1
- sedoheptulose bisphosphate bypass: 1, 1
- pyruvate fermentation to ethanol II: 1, 1
- pentose phosphate pathway (oxidative branch) I: 1, 1
- thiamine diphosphate biosynthesis I (E. coli): 1, 2
- guanylyl molybdenum cofactor biosynthesis: 1, 1
- pyruvate fermentation to acetate and lactate I: 1, 4
- arsenic detoxification (yeast): 1, 2
- L-lysine degradation VII: 1, 0
- pyridoxal 5'-phosphate biosynthesis II: 1, 0
- mixed acid fermentation: 1, 0

Biomass reaction biomass: 0.00719528 Calomide + 0.0251172 Phosphatidylglycerol dioctadecanoyl + 0.0251172 phosphatidylethanolamine dioctadecanoyl + 0.0251172 Stearoylcardiolipin (B. subtilis) + 0.00309563 tcam + 0.00719528 Ca2+ + 0.00719528 Cl- + 0.0116907 dGTP + 0.00719528 S-Adenosyl-L-methionine + 0.409331 Glycine + 0.176189 L-Phenylalanine + RNA transcription + Protein biosynthesis + 0.00719528 Siroheme + 0.161028 L-Proline + 0.00719528 Mn2+ + 0.00719528 Tetrahydrofolate + 0.00719528 FAD + 0.0544956 L-Tryptophan + 0.0151845 TTP + 0.0424026 GTP + 0.00309563 glycerol teichoic acid (n=45), linked, unsubstituted + 0.11104 L-Tyrosine + 0.186842 L-Threonine + 0.00309563 Stearoyllipoteichoic acid (n=24), linked, unsubstituted + 0.267561 L-Alanine + 0.00719528 Sulfate + 0.0261242 CTP + 0.00309563 Stearoyllipoteichoic acid (n=24), linked, glucose substituted + 0.261005 L-Glutamine + 41.2914 ATP + 0.00719528 NADP + 0.056954 L-Cysteine + 0.00719528 Fe2+ + 0.00719528 BIOT + 0.193398 L-Arginine + 0.00719528 Heme + 0.00719528 Putrescine + 0.34746 L-Leucine + 0.00719528 UDP-N-acetylglucosamine + 0.00719528 CoA + 0.00719528 ACP + 0.00719528 Spermidine + 0.00309563 Stearoyllipoteichoic acid (n=24), linked, N-acetyl-D-glucosamine + 0.148326 L-Aspartate + 0.00719528 TPP + 0.00309563 glycerol teichoic acid (n=45), linked, D-ala substituted + 0.00719528 Mg + 0.00309563 Bactoprenyl diphosphate + 0.00719528 NAD + DNA replication + 0.261005 L-Glutamate + 0.00309563 Peptidoglycan polymer (n subunits) + 0.0151845 dATP + 0.00719528 FMN + 0.00719528 K+ + 0.216753 L-Serine + 0.00719528 GSH + 0.00719528 Zn2+ + 0.00719528 Menaquinone 8 + 0.307716 L-Valine + 0.148326 L-Asparagine + 41.257 H+ + 0.00309563 Stearoyllipoteichoic acid (n=24), linked, D-alanine substituted + 0.0819482 L-Histidine + 0.113498 L-Methionine + 0.0116907 dCTP + 0.00719528 Riboflavin + 0.270429 L-Isoleucine + 0.0282247 UTP + 0.00719528 5-Methyltetrahydrofolate + 0.00719528 fe3 + 0.323695 L-Lysine + 0.00719528 10-Formyltetrahydrofolate + 0.00309563 glycerol teichoic acid (n=45), linked, glucose substituted + 0.00719528 Ubiquinone-8 + 0.00719528 Co2+ + 0.00719528 Cu2+ + 0.00719528 Pyridoxal phosphate + 0.00719528 2-Demethylmenaquinone 8 => 0.00719528 Cobinamide + 0.00719528 Dimethylbenzimidazole + Biomass + 41.2498 Phosphate + 0.00719528 apo-ACP + 41.257 ADP + 0.0123825 Peptidoglycan polymer (n-1 subunits) + 45.354 H2O + 0.184897 PPi